One subsystem of BC09_Re_95 (blhansen/GEM_method_review), a genome-scale metabolic model of an organism or community that the file does not name: 3 reactions and 10 genes.
The model file names no subsystems; reactions are grouped by the subsystem or pathway that their identifiers have in BiGG, VMH, KEGG or MetaCyc, so a group may be only a fragment of its pathway.

1. Hydrogen peroxide synthesis (NADPH dependent), EC 1.6.3.1
   H+ + NADPH(4-) + dioxygen → hydrogen peroxide + NADP(3-)  (cytoplasm)
   Genes: HGNC:13273 or HGNC:3062

2. 3,4-Dihydroxyphenylethyleneglycol:NAD+ oxidoreductase, EC 1.1.1.1
   3,4-dihydroxymandelaldehyde + H+ + NADH(2-) ⇌ 3,4-dihydroxyphenylethyleneglycol + NAD(1-)  (cytoplasm)
   Genes: HGNC:16354 or (HGNC:249 and HGNC:250) or (HGNC:249 and HGNC:251) or (HGNC:250 and HGNC:251) or HGNC:252 or HGNC:253 or HGNC:255 or HGNC:256

3. formaldehyde dehydrogenase, EC 1.1.1.284, 1.2.1.1
   formaldehyde + glutathionate(1-) + NAD(1-) ⇌ S-formylglutathionate(1-) + H+ + NADH(2-)  (cytoplasm)
   Genes: HGNC:253

Subsystem: Tyrosine metabolism